One subsystem of Path2Models BMID000000141797, a genome-scale metabolic model of Streptococcus uberis (strain ATCC BAA-854 / 0140J): 1 reaction and 1 gene.
The model assigns no subsystems; reactions are grouped by the KEGG pathway of their KEGG reaction, so a group may be only a fragment of its pathway. Arrows are two-way because the pipeline did not curate directions.

reaction | equation | compartment | EC | gene rule | PMID
L-tyrosine:2-oxoglutarate aminotransferase | 2-oxoglutarate + L-tyrosine zwitterion <=> 3-(4-hydroxyphenyl)pyruvate + L-glutamate | intracellular | 2.6.1.1, 2.6.1.5, 2.6.1.57, 2.6.1.9 | SUB0639 | -

Subsystem: Novobiocin biosynthesis